Pathway: Acarbose and validamycin biosynthesis - Corynebacterium diphtheriae NCTC11397
KEGG pathway cdip00525
Organism: Corynebacterium diphtheriae NCTC11397 (Prokaryotes > Bacteria > Actinomycetota > Corynebacterium)
The steps and any description are KEGG's general ones. This genome's genes are matched to them by orthology.
Class: Metabolism > Biosynthesis of other secondary metabolites

## Reactions
  D-Glucose 1-phosphate => dTDP-glucose. dTTP + D-Glucose 1-phosphate <=> Diphosphate + dTDP-glucose (R02328, EC 2.7.7.24). Catalysed by glucose-1-phosphate thymidylyltransferase: rmlA (ERS451417_00284).
  dTDP-glucose => dTDP-4-oxo-6-deoxy-D-glucose. dTDP-glucose <=> dTDP-4-oxo-6-deoxy-D-glucose + H2O (R06513, EC 4.2.1.46). Catalysed by dTDP-glucose 4,6-dehydratase: rmlB (ERS451417_00286).

## Compounds on the reference map, across all species
D-Glucose 1-phosphate; dTDP-glucose; dTDP-4-amino-4,6-dideoxy-D-glucose; Acarbose; dTDP-4-oxo-6-deoxy-D-glucose; Validamycin A; 2-epi-5-epi-Valiolone; 2-epi-5-epi-Valiolone 7-phosphate; 5-epi-Valiolone 7-phosphate; 5-epi-Valiolone; 2-Keto-5-epi-valiolone; Valienone; Valienone 7-phosphate; Salbostatin; Cetoniacytone A; Validoxylamine A; alpha-D-Sedoheptulopyranose 7-phosphate; Acarbose 7IV-phosphate; 5-epi-Valiolol 7-phosphate; 1-epi-Valienol 7-phosphate; 1,7-Diphospho-1-epi-valienol; NDP-1-epi-valienol 7-phosphate; dTDP-acarviose-7-phosphate; 1-epi-Valienol 1-phosphate; NDP-1-epi-valienol; Salbostatin 6'-phosphate; Validamine 7-phosphate; Validone 7-phosphate; Validoxylamine A 7'-phosphate; 2-Amino-5-epi-valiolone; 2-Aminovalienone; Cetoniacytone B; Validamycin B; Valienol 1-phosphate; GDP-valienol; Valienol 7-phosphate

## Related pathways
  Pentose phosphate pathway; Amino sugar and nucleotide sugar metabolism
